Generated by homology with MetaCyc database (JunGeng/Microbiota-D3): nicotine degradation II (pyrrolidine pathway)
Organism: Lachnospiraceae bacterium
3 reactions and 4 genes.

reaction | equation | compartment | EC | gene rule | PMID
RXN-13088: pesudooxynicotine oxidase;pseudooxynicotine oxidase | pseudooxynicotine + oxygen + H2O → 4-oxo-4-(pyridin-3-yl)butanal + hydrogen peroxide + methylamine | system | 1.4.3.24 | WP_009252338.1 or WP_009256088.1 or WP_009256600.1 or WP_033139271.1 | -
RXN-13089: 3-succinoylsemialdehyde-pyridine dehydrogenase | 4-oxo-4-(pyridin-3-yl)butanal + NADP+ + H2O → 4-oxo-4-(3-pyridyl)-butanoate + NADPH + 2 H+ | system | 1.2.1.83 | WP_009252338.1 or WP_009256088.1 or WP_009256600.1 or WP_033139271.1 | -
RXN-13076: nicotine dehydrogenase | an oxidized electron carrier + (S)-nicotine → N-methylmyosmine + A(H2) | system | - | WP_009252338.1 or WP_009256088.1 or WP_009256600.1 or WP_033139271.1 | 19060159

Genes: WP_009252338.1, WP_009256088.1, WP_009256600.1, WP_033139271.1